One subsystem of workspaceWorkingMsiModel25Aug (franciscozorrilla/Chalmers-iGEM2018), a genome-scale metabolic model of an organism or community that the file does not name: 27 reactions and 20 genes.

reaction | equation | compartment | EC | gene rule | PMID
HMR_1440 | 2 H+ + HMG-CoA + 2 NADPH -> (R)-mevalonate + CoA + 2 NADP+ | system | 1.1.1.34 | HMGCR | -
HMR_1445 | (R)-mevalonate + ATP -> (R)-5-phosphomevalonate + ADP | system | 2.7.1.36 | MVK | -
HMR_1448 | (R)-5-diphosphomevalonate + ADP <-> (R)-5-phosphomevalonate + ATP | system | 2.7.4.2 | PMVK | -
HMR_1454 | isopentenyl-pPP -> dimethylallyl-PP | system | 5.3.3.2 | IDI1 or IDI2 | -
Farnesyl-Diphosphate:Farnesyl-Diphosphate Farnesyltransferase | PPi + presqualene-PP <-> 2 farnesyl-PP | system | 2.5.1.21 | FDFT1 | -
Presqualene-Diphosphate Diphosphate-Lyase (Reducing, Squalene-Forming) | H+ + NADPH + presqualene-PP -> NADP+ + PPi + squalene | system | 2.5.1.21 | FDFT1 | -
HMR_1470 | H+ + NADPH + O2 + squalene -> H2O + NADP+ + squalene 2,3-oxide | system | 1.14.13.132 | SQLE | -
HMR_1473 | squalene 2,3-oxide -> lanosterol | system | 5.4.99.7 | LSS | -
Sterol 14Alpha-Demethylase | H+ + lanosterol + NADPH + O2 -> 4,4-dimethyl-14alpha-hydroxymethyl-5alpha-cholesta-8,24-dien-3beta-ol + H2O + NADP+ | system | 1.14.13.70 | CYP51A1 | -
Sterol 14Alpha-Demethylase | 4,4-dimethyl-14alpha-hydroxymethyl-5alpha-cholesta-8,24-dien-3beta-ol + H+ + NADPH + O2 -> 4,4-dimethyl-14alpha-formyl-5alpha-cholesta-8,24-dien-3beta-ol + 2 H2O + NADP+ | system | 1.14.13.70 | CYP51A1 | -
Sterol 14Alpha-Demethylase | 4,4-dimethyl-14alpha-formyl-5alpha-cholesta-8,24-dien-3beta-ol + H+ + NADPH + O2 -> 4,4-dimethyl-5alpha-cholesta-8,14,24-trien-3beta-ol + formate + H2O + NADP+ | system | 1.14.13.70 | CYP51A1 | -
HMR_1484 | 4,4-dimethyl-5alpha-cholesta-8,14,24-trien-3beta-ol + H+ + NADPH -> 14-demethyllanosterol + NADP+ | system | 1.3.1.70 | LBR or TM7SF2 | -
Methylsterol Monooxygenase | 14-demethyllanosterol + H+ + NADPH + O2 -> 4alpha-hydroxymethyl-4beta-methyl-5alpha-cholesta-8,24-dien-3beta-ol + H2O + NADP+ | system | 1.14.13.72 | MSMO1 or FAXDC2 | -
Methylsterol Monooxygenase | 4alpha-hydroxymethyl-4beta-methyl-5alpha-cholesta-8,24-dien-3beta-ol + H+ + NADPH + O2 -> 4alpha-formyl-4beta-methyl-5alpha-cholesta-8,24-dien-3beta-ol + 2 H2O + NADP+ | system | 1.14.13.72 | MSMO1 or FAXDC2 | -
Methylsterol Monooxygenase | 4alpha-formyl-4beta-methyl-5alpha-cholesta-8,24-dien-3beta-ol + H+ + NADPH + O2 -> 4alpha-carboxy-4beta-methyl-5alpha-cholesta-8,24-dien-3beta-ol + H2O + NADP+ | system | 1.14.13.72 | MSMO1 or FAXDC2 | -
3Beta-Hydroxysteroid-4Alpha-Carboxylate 3-Dehydrogenase (Decarboxylating) | 4alpha-carboxy-4beta-methyl-5alpha-cholesta-8,24-dien-3beta-ol + NADP+ -> 3-keto-4-methylzymosterol + CO2 + H+ + NADPH | system | 1.1.1.170 | NSDHL or MAGEA2B | -
3Beta-Hydroxysteroid 3-Dehydrogenase | 3-keto-4-methylzymosterol + 3 H+ + NADP+ <-> 4alpha-methylzymosterol + NADPH | system | 1.1.1.270 | HSD17B7 | -
Methylsterol Monooxygenase | 4alpha-methylzymosterol + H+ + NADPH + O2 -> 4alpha-hydroxymethyl-5alpha-cholesta-8,24-dien-3beta-ol + H2O + NADP+ | system | 1.14.13.72 | MSMO1 or FAXDC2 | -
Methylsterol Monooxygenase | 4alpha-hydroxymethyl-5alpha-cholesta-8,24-dien-3beta-ol + H+ + NADPH + O2 -> 4alpha-formyl-5alpha-cholesta-8,24-dien-3beta-ol + 2 H2O + NADP+ | system | 1.14.13.72 | MSMO1 or FAXDC2 | -
Methylsterol Monooxygenase | 4alpha-formyl-5alpha-cholesta-8,24-dien-3beta-ol + H+ + NADPH + O2 -> 4alpha-carboxy-5alpha-cholesta-8,24-dien-3beta-ol + H2O + NADP+ | system | 1.14.13.72 | MSMO1 or FAXDC2 | -
3Beta-Hydroxysteroid-4Alpha-Carboxylate 3-Dehydrogenase (Decarboxylating) | 4alpha-carboxy-5alpha-cholesta-8,24-dien-3beta-ol + NADP+ -> 5alpha-cholesta-8,24-dien-3-one + CO2 + H+ + NADPH | system | 1.1.1.170 | NSDHL | -
3Beta-Hydroxysteroid 3-Dehydrogenase | 5alpha-cholesta-8,24-dien-3-one + H+ + NADPH -> NADP+ + zymosterol | system | 1.1.1.270 | HSD17B7 | -
HMR_1512 | zymosterol -> 5alpha-cholesta-7,24-dien-3beta-ol | system | 5.3.3.5 | EBP | -
HMR 1516 | 5alpha-cholesta-7,24-dien-3beta-ol + H+ + NADPH + O2 -> 7-dehydrodesmosterol + 2 H2O + NADP+ | system | 1.14.21.6 | SC5D | -
HMR_1519 | 7-dehydrodesmosterol + H+ + NADPH -> desmosterol + NADP+ | system | 1.3.1.21 | DHCR7 | -
HMR_1526 | desmosterol + H+ + NADPH -> cholesterol + NADP+ | system | 1.3.1.72 | DHCR24 | -
HMR_1496 | 4alpha-carboxy-4beta-methyl-5alpha-cholesta-8,24-dien-3beta-ol + NAD+ -> 3-keto-4-methylzymosterol + CO2 + H+ + NADH | system | 1.1.1.170 | NSDHL | -

Subsystem: Cholesterol biosynthesis 1 (Bloch pathway)